Tetrahydrobiopterin metabolism in Streptococcus mutans TCI 196
Subsystem of AGORA2 Streptococcus mutans TCI 196, a genome-scale metabolic model of Streptococcus mutans TCI 196, version 2.01. It holds 3 reactions and 3 genes.

1. 6, 7-Dihydropteridine Reductase, EC 1.5.1.34
   6,7-dihydrobiopterin + H+ + NADH → NAD+ + 5,6,7,8-tetrahydrobiopterin  (cytosol)
   Genes: K9M_RS0107125 or K9M_RS0105535

2. GTP Cyclohydrolase I, EC 3.5.4.16
   GTP + H2O → 7,8-dihydroneopterin 3-triphosphate(4-) + Formate + H+  (cytosol)
   Genes: K9M_RS0104310

3. NADPH:6, 7-Dihydropteridine Oxidoreductase Ec:1.5.1.34
   6,7-dihydrobiopterin + H+ + NADPH → NADP+ + 5,6,7,8-tetrahydrobiopterin  (cytosol)
   Genes: K9M_RS0105535 or K9M_RS0107125